Drug metabolism - cytochrome P450 in Streptococcus anginosus
Subsystem of 1328.24 (emmamglass/PATHGENN), a genome-scale metabolic model of Streptococcus anginosus. It holds 4 reactions and 2 genes.
The model file names no subsystems; reactions are grouped by the subsystem or pathway that their identifiers have in BiGG, VMH, KEGG or MetaCyc, so a group may be only a fragment of its pathway.
Gene identifiers with a prefix, such as sar:SAR0971, appear to be sequence matches in KEGG and can belong to other species.

1. 4-Glutathionyl Cyclophosphamide Hydrolase, EC 2.5.1.18
   Aldophosphamide + GSH ⇌ 4-Glutathionyl cyclophosphamide + H2O  (cytosol)
   Genes: sar:SAR0971

2. 2-phenyl-1,3-propanediol monocarbamate:NAD+ oxidoreductase, EC 1.1.1.1
   2-Phenyl-1,3-propanediol monocarbamate + NAD ⇌ 3-Carbamoyl-2-phenylpropionaldehyde + NADH + H+  (cytosol)
   Genes: srat:FY406_08510

3. 4-hydroxy-5-phenyltetrahydro-1,3-oxazin-2-one:NAD+ oxidoreductase, EC 1.1.1.1
   4-Hydroxy-5-phenyltetrahydro-1,3-oxazin-2-one + NAD → 5-Phenyl-1,3-oxazinane-2,4-dione + NADH + H+  (cytosol)
   Genes: srat:FY406_08510

4. alcophosphamide:NAD+ oxidoreductase, EC 1.1.1.1
   NADH + H+ + Aldophosphamide ⇌ Alcophosphamide + NAD  (cytosol)
   Genes: srat:FY406_08510